One subsystem of M_xanthus_model_V4 (BondonMickael/M_xanthus-E_coli-Predation), a genome-scale metabolic model of an organism or community that the file does not name: 6 reactions and 3 genes.
The model file names no subsystems; reactions are grouped by the subsystem or pathway that their identifiers have in BiGG, VMH, KEGG or MetaCyc, so a group may be only a fragment of its pathway.

1. 3-Isopropylmalate hydro-lyase, EC 4.2.1.33
   3-Isopropylmalate <-> 2-Isopropylmaleate + H2O  (cytosol)
   Genes: MXAN_1282

2. 2-Isopropylmalate hydro-lyase, EC 4.2.1.33
   2-Isopropylmalate <-> 2-Isopropylmaleate + H2O  (cytosol)
   Genes: MXAN_1282

3. 3-Isopropylmalate:NAD+ oxidoreductase, EC 1.1.1.85
   3-Isopropylmalate + NAD <-> 2-isopropyl-3-oxosuccinate + H+ + NADH  (cytosol)
   Genes: MXAN_1283

4. 2-Oxo-4-methyl-3-carboxypentanoate decarboxylation
   2-isopropyl-3-oxosuccinate + H+ -> 4MOP + CO2  (cytosol)

5. L-Isoleucine:NAD+ oxidoreductase(deaminating), EC 1.4.1.9
   H2O + L-Isoleucine + NAD <-> 3MOP + H+ + NADH + NH3  (cytosol)
   Genes: MXAN_1074

6. (2R,3S)-3-methylmalate:NAD+ oxidoreductase [c], EC 1.1.1.85
   2-Oxobutyrate + CO2 + NADH <-> D-erythro-3-Methylmalate + NAD  (cytosol)
   Genes: MXAN_1283

Genes: MXAN_1282, MXAN_1283, MXAN_1074

Subsystem: Valine, leucine and isoleucine biosynthesis